One subsystem of 61647.65 (emmamglass/ProbioticsAndWomensHealth), a genome-scale metabolic model of Pluralibacter gergoviae: 3 reactions and 8 genes.
The model file names no subsystems; reactions are grouped by the subsystem or pathway that their identifiers have in BiGG, VMH, KEGG or MetaCyc, so a group may be only a fragment of its pathway.
Identifiers like rrs:RoseRS_2559 are KEGG genes, often of other species, which seem to stand in for this genome's matching genes.

1. ALAR, EC 5.1.1.1
   L-Alanine ⇌ D-Alanine  (cytosol)
   Genes: rrs:RoseRS_2559 or pge:LG71_18670 or pge:LG71_05570

2. D-Alanine:poly(ribitol phosphate) ligase (AMP-forming), EC 6.1.1.13
   (Ribitol phosphate)n + ATP + D-Alanine ⇌ O-D-Alanyl-poly(ribitol phosphate) + PPi + AMP + H+  (cytosol)
   Genes: ajs:Ajs_3075 or bcy:Bcer98_1744

3. ALAALAr, EC 6.3.2.4
   ATP + 2 D-Alanine → ADP + Phosphate + H+ + Ala-Ala  (cytosol)
   Genes: gme:Gmet_0415 or pge:LG71_24625 or pge:LG71_23500

Subsystem: D-Alanine metabolism